model (Unsaif/metabolic_modelling_advancements): Murein Biosynthesis
Organism: an organism or community that the file does not name
3 reactions and 3 genes.
The model file names no subsystems; reactions are grouped by the subsystem or pathway that their identifiers have in BiGG, VMH, KEGG or MetaCyc, so a group may be only a fragment of its pathway.

1. Murein D,D-carboxypeptidase (murein5p4p) (periplasm) (MDDCP4pp), EC 3.4.16.4
   H2O + Two linked disacharide pentapeptide and tetrapeptide murein units (uncrosslinked, middle of chain) -> D-Alanine + Two linked disacharide tetrapeptide murein units (uncrosslinked, middle of chain)  (periplasm)
   Genes: NP_218144.1

2. Murein polymerizing transglycosylase (MPTG)
   2 Undecaprenyl-diphospho-N-acetylmuramoyl-(N-acetylglucosamine)-L-ala-D-glu-meso-2,6-diaminopimeloyl-D-ala-D-ala [cytosol] -> 2 H+ [cytosol] + 2 Undecaprenyl diphosphate [cytosol] + Two linked disacharide pentapeptide murein units (uncrosslinked, middle of chain) [periplasm]
   Genes: YP_177687.1

3. Murein crosslinking transpeptidase 1A:(A2pm->D-ala) (periplasm) (MCTP1App)
   Two linked disacharide pentapeptide murein units (uncrosslinked, middle of chain) -> D-Alanine + Two disacharide linked murein units, pentapeptide crosslinked tetrapeptide (A2pm->D-ala) (middle of chain)  (periplasm)
   Genes: NP_214530.1